EMBL GEMs Oceanobacillus massiliensis str N diop Ndiop: Amino Acid Metabolism
Organism: Oceanobacillus massiliensis str N diop Ndiop
3 reactions and 3 genes.
The model file names no subsystems; reactions are grouped by the subsystem or pathway that their identifiers have in BiGG, VMH, KEGG or MetaCyc, so a group may be only a fragment of its pathway.

1. L-alanine dehydrogenase (ALAD_L), EC 1.4.1.1
   L-Alanine + H2O + NAD+ => H+ + NADH + Ammonium + Pyruvate  (cytosol)
   Genes: WP_010651166.1

2. Pyridoxal-5-phosphate synthase (PLPS)
   Glyceraldehyde 3-phosphate + L-Glutamine + Alpha-D-Ribose 5-phosphate => L-Glutamate + H+ + 3 H2O + Phosphate + Pyridoxal 5'-phosphate  (cytosol)

3. Ornithine transacetylase (ORNTAC), EC 2.3.1.35
   N2-Acetyl-L-ornithine + L-Glutamate <=> N-Acetyl-L-glutamate + Ornithine  (cytosol)
   Genes: WP_010650232.1 or WP_081498512.1